One subsystem of Path2Models BMID000000140773, a genome-scale metabolic model of Rickettsia rhipicephali (strain 3-7-female6-CWPP): 27 reactions and 24 genes.
The model assigns no subsystems; reactions are grouped by the KEGG pathway of their KEGG reaction, so a group may be only a fragment of its pathway. Arrows are two-way because the pipeline did not curate directions.

reaction | equation | compartment | EC | gene rule | PMID
1-(5-Phosphoribosyl)-5-amino-4-carboxyimidazole:L-aspartate ligase (ADP-forming) | H(+) + (2S)-2-[5-amino-1-(5-O-phosphonato-beta-D-ribosyl)imidazole-4-carboxamido]succinate + ADP + phosphate <=> ATP + L-aspartate(1-) + 5-amino-1-(5-phosphonato-D-ribosyl)imidazole-4-carboxylate | intracellular | 6.3.2.6 | MCC_02215 | -
ATP:ADP phosphatransferase | ATP + ADP <=> ATP + ADP | intracellular | 2.4.2.12, 2.7.4.6, 3.6.4.10 | MCC_01005 | -
2'-Deoxyadenosine 5'-diphosphate:oxidized-thioredoxin 2'-oxidoreductase | thioredoxin + ADP <=> thioredoxin disulfide + H2O + dADP | intracellular | 1.17.4.1 | MCC_04185 or MCC_04205 | -
ATP:dADP phosphotransferase | ATP + dADP <=> dATP + ADP | intracellular | 2.7.4.6 | MCC_01005 | -
Deoxyadenosine 5'-triphosphate:DNA deoxynucleotidyltransferase (DNA-directed) | diphosphate(3-) + DNA <=> dATP + DNA | intracellular | 2.7.7.7 | MCC_00315 or MCC_00375 or MCC_01745 or MCC_01890 or MCC_03825 or MCC_06735 or MCC_07100 or MCC_07140 | -
dATP:pyruvate 2-O-phosphotransferase | pyruvate + dATP <=> H(+) + dADP + phosphoenolpyruvate | intracellular | 2.7.1.40 | MCC_01005 | -
ATP:dAMP phosphotransferase | dADP + ADP <=> ATP + dAMP | intracellular | 2.7.4.11, 2.7.4.3 | MCC_06085 | -
ATP:pyruvate 2-O-phosphotransferase | pyruvate + ATP <=> H(+) + ADP + phosphoenolpyruvate | intracellular | 2.7.1.40 | MCC_01005 | -
GTP:pyruvate 2-O-phosphotransferase | H(+) + pyruvate + GTP <=> H(+) + GDP(2-) + phosphoenolpyruvate | intracellular | 2.7.1.40 | MCC_01005 | -
2'-Deoxyguanosine 5'-diphosphate:oxidized-thioredoxin 2'-oxidoreductase | thioredoxin + GDP(2-) <=> thioredoxin disulfide + H2O + dGDP | intracellular | 1.17.4.1 | MCC_04185 or MCC_04205 | -
ATP:dGMP phosphotransferase | dGDP + ADP <=> ATP + dGMP(2-) | intracellular | 2.7.4.12, 2.7.4.8 | MCC_07190 | -
ATP:dGDP phosphotransferase | H(+) + ATP + dGDP <=> dGTP(3-) + ADP | intracellular | 2.7.4.6 | MCC_01005 | -
Deoxyguanosine 5'-triphosphate:DNA deoxynucleotidyltransferase (DNA-directed) | diphosphate(3-) + DNA <=> dGTP(3-) + DNA | intracellular | 2.7.7.7 | MCC_00315 or MCC_00375 or MCC_01745 or MCC_01890 or MCC_03825 or MCC_06735 or MCC_07100 or MCC_07140 | -
dGTP triphosphohydrolase | H2O + dGTP(3-) <=> H(+) + triphosphate(4-) + 2'-deoxyguanosine | intracellular | 3.1.5.1 | MCC_01075 | -
dGTP:pyruvate 2-O-phosphotransferase | pyruvate + dGTP(3-) <=> H(+) + dGDP + phosphoenolpyruvate | intracellular | 2.7.1.40 | MCC_01005 | -
ATP:GMP phosphotransferase | H(+) + GMP(3-) + ATP <=> GDP(2-) + ADP | intracellular | 2.7.4.8 | MCC_07190 | -
polyribonucleotide:phosphate guanylyltransferase | A 3'-phosphopolynucleotide + phosphate <=> GDP(2-) + A 3'-phosphopolynucleotide | intracellular | 2.7.7.8 | MCC_04275 | -
polyribonucleotide:phosphate adenylyltransferase | A 3'-phosphopolynucleotide + phosphate <=> A 3'-phosphopolynucleotide + ADP | intracellular | 2.7.7.8 | MCC_04275 | -
ATP:polynucleotide adenylyltransferase | ATP + A 3'-phosphopolynucleotide <=> diphosphate(3-) + A 3'-phosphopolynucleotide | intracellular | 2.7.7.19, 2.7.7.48, 2.7.7.6 | MCC_01550 or MCC_01555 or MCC_05500 or MCC_06070 | -
GTP:RNA guanylyltransferase (DNA-directed) | A 3'-phosphopolynucleotide + GTP <=> diphosphate(3-) + A 3'-phosphopolynucleotide | intracellular | 2.7.7.48, 2.7.7.6 | MCC_01550 or MCC_01555 or MCC_05500 or MCC_06070 | -
ATP:GDP phosphotransferase | H(+) + GTP + ADP <=> ATP + GDP(2-) | intracellular | 2.7.4.6, 2.7.4.8 | MCC_01005 | -
ATP:AMP phosphotransferase | AMP + ATP <=> 2 ADP | intracellular | 2.7.4.3 | MCC_06085 | -
ATP:IDP phosphotransferase | H(+) + ATP + IDP <=> ITP(3-) + ADP | intracellular | 2.7.4.6 | MCC_01005 | -
guanosine 3'-diphosphate 5'-triphosphate 5'-phosphohydrolase | 2 H(+) + guanosine 3',5'-bis(diphosphate) + phosphate <=> H(+) + guanosine 3'-diphosphate 5'-triphosphate + H2O | intracellular | 3.6.1.11, 3.6.1.40 | MCC_02800 | -
ATP:GTP 3'-diphosphotransferase | H(+) + AMP + guanosine 3'-diphosphate 5'-triphosphate <=> ATP + GTP | intracellular | 2.7.6.5 | MCC_04560 or MCC_05975 | -
ATP:dIDP phosphotransferase | dIDP + ATP <=> dITP + ADP | intracellular | 2.7.4.6 | MCC_01005 | -
ATP:adenylylsulfate 3'-phosphotransferase | H(+) + 3'-phosphoadenosine-5'-phosphosulfate + ADP <=> adenosine 5'-phosphosulfate + ATP | intracellular | 2.7.1.25 | MCC_02840 | -

Genes: MCC_04185, MCC_04205, MCC_02215, MCC_04275, MCC_01550, MCC_01555, MCC_05500, MCC_06070, MCC_00315, MCC_00375, MCC_01745, MCC_01890, MCC_03825, MCC_06735, MCC_07100, MCC_07140, MCC_01005, MCC_06085, MCC_07190, MCC_02800, MCC_04560, MCC_05975, MCC_01075, MCC_02840

Subsystem: Purine metabolism